Glutathione metabolism in Homo sapiens
Subsystem of Recon3D_Harvey_Used_in_Script_120502 (opencobra/COBRA.papers), a genome-scale metabolic model of Homo sapiens. It holds 16 reactions and 25 genes.

1. Glutathione Peroxidase, Extracellular (GTHPe), EC 1.11.1.9
   2 Reduced glutathione + Hydrogen peroxide → 2 H2O + Oxidized glutathione  (extracellular space)
   Genes: GPX3 or GPX6 or GPX7 or GPX2 or GPX1

2. Gamma-Glutamyltranspeptidase (r0130)
   H2O + Reduced glutathione ⇌ Cys Gly C5H10N2O3S + L-Glutamate  (extracellular space)
   Genes: (GGT5 or GGT1 or GGTLC1 or GGT2P or LOC102724197 or GGT7 or GGT6) or ((GGT5 or GGT1 or GGTLC1 or GGT2P or LOC102724197 or GGT7 or GGT6) and GGTLC2)

3. Alanyl Aminopeptidase (Cys-Gly) (E) (AMPTASECGe), EC 3.4.11.1, 3.4.11.2, 3.4.11.23
   H2O + Cys Gly C5H10N2O3S → L-Cysteine + Glycine  (extracellular space)
   Genes: ANPEP

4. Gamma-Glutamylcyclotransferase (GGLUCT)
   5 L Glutamyl L alanine C8H13N2O5 [extracellular space] → L-Alanine [cytosol] + 5-Oxoproline [cytosol]
   Genes: GGCT

5. 5-Oxoproline Amidohydrolase (ATP-Hydrolysing) (Ir) (OPAHir)
   2 H2O + ATP C10H12N5O13P3 + 5-Oxoproline → H+ + ADP C10H12N5O10P2 + Phosphate + L-Glutamate  (cytosol)
   Genes: OPLAH

6. Gamma-Glutamylcysteine Synthetase (GLUCYS), EC 6.3.2.2
   ATP C10H12N5O13P3 + L-Glutamate + L-Cysteine → H+ + ADP C10H12N5O10P2 + Phosphate + Gamma-L-Glutamyl-L-cysteine  (cytosol)
   Genes: GCLC and GCLM

7. Glutathione Synthetase (GTHS), EC 6.3.2.3
   ATP C10H12N5O13P3 + Glycine + Gamma-L-Glutamyl-L-cysteine → H+ + ADP C10H12N5O10P2 + Phosphate + Reduced glutathione  (cytosol)
   Genes: GSS

8. Glutathione Peroxidase (GTHP)
   Hydrogen peroxide + 2 Reduced glutathione → 2 H2O + Oxidized glutathione  (cytosol)
   Genes: PRDX2 or PRDX1 or GPX2 or GPX1 or PRDX1 or GPX1 or PRDX1 or PRDX2 or GPX4 or PRDX2

9. Glutathione:NAD+ Oxidoreductase (r0021)
   NAD+ + 2 Reduced glutathione ⇌ H+ + NADH + Oxidized glutathione  (cytosol)
   Genes: GSR

10. Glutathione Transport into Mitochondria (GTHRDt)
   H2O [cytosol] + ATP C10H12N5O13P3 [cytosol] + Reduced glutathione [cytosol] → H+ [cytosol] + ADP C10H12N5O10P2 [cytosol] + Phosphate [cytosol] + Reduced glutathione [mitochondrion]

11. Glutathione Peroxidase, Mitochondria (GTHPm), EC 1.11.1.9
   Hydrogen peroxide + 2 Reduced glutathione → 2 H2O + Oxidized glutathione  (mitochondrion)
   Genes: PRDX3 or PRDX3 or GPX4 or GPX1

12. Glutathione:NAD+ Oxidoreductase (r0022)
   NAD+ + 2 Reduced glutathione ⇌ H+ + NADH + Oxidized glutathione  (mitochondrion)
   Genes: GSR

13. G-Glutamyltransferase, Extracellular (GTMLTe)
   L-Alanine [cytosol] + Reduced glutathione [cytosol] → Cys Gly C5H10N2O3S [extracellular space] + 5 L Glutamyl L alanine C8H13N2O5 [extracellular space]
   Genes: GGT3P or GGT1 or GGT1 or GGT1

14. Gamma-Glutamyltranspeptidase (r0129)
   H2O + Reduced glutathione ⇌ L-Glutamate + Cys Gly C5H10N2O3S  (cytosol)
   Genes: (GGT5 or GGT1 or GGTLC1 or GGT2P or LOC102724197 or GGT7 or GGT6) or ((GGT5 or GGT1 or GGTLC1 or GGT2P or LOC102724197 or GGT7 or GGT6) and GGTLC2)

15. Alanyl Aminopeptidase (Cys-Gly) (AMPTASECG), EC 3.4.11.1, 3.4.11.2, 3.4.11.23
   H2O + Cys Gly C5H10N2O3S → L-Cysteine + Glycine  (cytosol)
   Genes: ANPEP

16. (5-L-Glutamyl)-L-Amino-Acid 5-Glutamyltransferase (Cyclizing) (r0568), EC 2.3.2.4
   Gamma-L-Glutamyl-L-cysteine → L-Cysteine + 5-Oxoproline  (cytosol)
   Genes: GGCT

Genes: ANPEP, GGCT, GCLC, GCLM, PRDX2, PRDX1, GPX2, GPX1, GPX4, GPX3, GPX6, GPX7, PRDX3, GSS, GGT3P, GGT1, OPLAH, GSR, GGT5, GGTLC1, GGT2P, LOC102724197, GGT7, GGT6, GGTLC2